One subsystem of Bacteroides fragilis YCH46 (ModelSEED/ProjectNotebooks), a genome-scale metabolic model of Bacteroides fragilis YCH46: 33 reactions and 20 genes.
The model file names no subsystems; reactions are grouped by the subsystem or pathway that their identifiers have in BiGG, VMH, KEGG or MetaCyc, so a group may be only a fragment of its pathway.

- Cobalt-precorrin 3 + S-Adenosyl-L-methionine <-> H+ + S-Adenosyl-homocysteine + Cobalt-precorrin 4 in the cytosol. precorrin-3B C17-methyltransferase (EC 2.1.1.131), encoded by peg_2884.
- Cobalt-precorrin 5B + S-Adenosyl-L-methionine <-> Cobalt-precorrin 6 + H+ + S-Adenosyl-homocysteine in the cytosol. rxn07587 (EC 2.1.1.195), encoded by peg_2887.
- Cobalt-precorrin 7 + S-Adenosyl-L-methionine <-> S-Adenosyl-homocysteine + Cobalt-precorrin 8 + CO2 in the cytosol. rxn07589 (EC 2.1.1.196), encoded by peg_2885.
- Cobalt-precorrin 6B + S-Adenosyl-L-methionine <-> H+ + S-Adenosyl-homocysteine + Cobalt-precorrin 7 in the cytosol. rxn07588 (EC 2.1.1.-, 2.1.1.132), encoded by peg_2885.
- Cobalt-precorrin 4 + S-Adenosyl-L-methionine <-> S-Adenosyl-homocysteine + Cobalt-precorrin 5 in the cytosol. cobalt-precorrin-4 methyltransferase (EC 2.1.1.133), encoded by peg_2886.
- H+ + Precorrin 2 + S-Adenosyl-L-methionine <-> S-Adenosyl-homocysteine + Precorrin 3A in the cytosol. S-Adenosyl-L-methionine:precorrin-4 C20-methyltransferase (EC 2.1.1.130), encoded by peg_1847.
- Precorrin 6B + 2 S-Adenosyl-L-methionine <-> 2 H+ + 2 S-Adenosyl-homocysteine + Precorrin 8 + CO2 in the cytosol. S-Adenosyl-L-methionine:1-precorrin-6Y C5,15-methyltransferase (EC 2.1.1.132), encoded by peg_2885.
- Precorrin 4 + S-Adenosyl-L-methionine <-> Precorrin 5 + H+ + S-Adenosyl-homocysteine in the cytosol. S-adenosyl-L-methionine:precorrin-4 C11 methyltransferase (EC 2.1.1.133), encoded by peg_2886.
- Precorrin 3B + S-Adenosyl-L-methionine <-> Precorrin 4 + 2 H+ + S-Adenosyl-homocysteine in the cytosol. S-Adenosyl-L-methionine:precorrin-3B C17-methyltransferase (EC 2.1.1.131), encoded by peg_2884.
- H+ + Precorrin 8 <-> Hydrogenobyrinate in the cytosol. Precorrin 8X 11,12-methylmutase (EC 5.4.1.2, 5.4.99.61), encoded by peg_2884.
- H2O + Cobalt-precorrin 5 <-> Cobalt-precorrin 5B + H+ + Acetaldehyde in the cytosol. rxn07586 (EC 3.7.1.12), encoded by peg_2886.
- Cobalt-precorrin 8 <-> Cobyrinate in the cytosol. precorrin-8X methylmutase (EC 5.4.1.2, 5.4.99.60), encoded by peg_2884.
- Cobyrinate + 2 H2O + 2 ATP + 2 L-Glutamine <-> 2 ADP + 2 H+ + 2 L-Glutamate + Cob(II)yrinate diamide + 2 Phosphate in the cytosol. rxn06979 (EC 6.3.5.11), encoded by peg_2869.
- H+ + ATP + L-Glutamate + tRNA-Glu -> L-Glutamyl-tRNA-Glu + PPi + AMP in the cytosol. L-Glutamate:tRNA(Glu) ligase (AMP-forming) (EC 6.1.1.17, 6.1.1.24), encoded by peg_4270.
- 4 H2O + 4 ATP + Adenosyl cobyrinate diamide + 4 L-Glutamine <-> Adenosylcobyric acid + 4 ADP + 4 H+ + 4 L-Glutamate + 4 Phosphate in the cytosol. adenosylcobyric acid synthase (glutamine-hydrolysing) (EC 6.3.5.10), encoded by peg_2857.
- Adenosylcobyric acid + ATP + 1-Aminopropan-2-ol <-> ADP + Adenosyl cobinamide + H+ + Phosphate in the cytosol. adenosylcobyric acid:(R)-1-aminopropan-2-ol ligase (ADP-forming) (EC 6.3.1.10), encoded by peg_2855.
- ATP + Cobinamide <-> Adenosyl cobinamide + Triphosphate in the cytosol. ATP:cobinamide Cobeta-adenosyltransferase (EC 2.5.1.17), encoded by peg_4089 or peg_2868.
- Cob(I)yrinate diamide + ATP <-> Triphosphate + Adenosyl cobyrinate diamide in the cytosol. ATP:cob(I)yrinic acid-a,c-diamide Cobeta-adenosyltransferase (EC 2.5.1.17), encoded by peg_4089 or peg_2868.
- ATP + Cbl <-> Calomide + Triphosphate in the cytosol. cob(I)alamin adenosyltransferase (EC 2.5.1.17), encoded by peg_4089 or peg_2868.
- alpha-Ribazole + Adenosylcobinamide-GDP <-> Calomide + GMP in the cytosol. Adenosylcobalamin 5'-phosphate synthase (EC 2.7.8.26), encoded by peg_2853.
- Adenosyl cobinamide + ATP <-> ADP + H+ + Adenosyl cobinamide phosphate in the cytosol. Adenosyl cobinamide kinase (EC 2.7.1.156), encoded by peg_2851.
- Adenosylcobyric acid + ATP + (R)-1-Aminopropan-2-yl phosphate <-> ADP + 2 H+ + Adenosyl cobinamide phosphate + Phosphate in the cytosol. adenosylcobyric acid:(R)-1-aminopropan-2-yl phosphate ligase (EC 6.3.1.10), encoded by peg_2855.
- H+ + Adenosyl cobinamide phosphate + GTP <-> PPi + Adenosylcobinamide-GDP in the cytosol. Adenosyl cobinamide phosphate guanyltransferase (EC 2.7.7.62), encoded by peg_2851.
- Adenosyl cobinamide + GTP <-> H+ + Adenosyl cobinamide phosphate + GDP in the cytosol. rxn04413 (EC 2.7.1.156), encoded by peg_2851.
- Cobalt-precorrin 6 + H+ + NADPH <-> NADP + Cobalt-precorrin 6B in the cytosol. precorrin-6A reductase (EC 1.3.1.54), encoded by peg_2887.
- 2 H+ + Sirohydrochlorin + Co2+ <-> Cobalt-precorrin 2 in the cytosol. sirohydrochlorin cobalt-lyase (EC 4.99.1.3), encoded by peg_2877.
- CoproporphyrinogenIII + 2 S-Adenosyl-L-methionine <-> ProtoporphyrinogenIX + 2 5'-Deoxyadenosine + 2 CO2 + 2 L-Methionine in the cytosol. coproporphyrinogen-III:S-adenosyl-L-methionine (EC 1.3.98.3, 1.3.99.22), encoded by peg_1402.
- 3 O2 + 2 ProtoporphyrinogenIX <-> 6 H2O + 2 Protoporphyrin in the cytosol. Protoporphyrinogen-IX:oxygen oxidoreductase (EC 1.3.3.4), encoded by peg_1401.
- NADP + Precorrin 6B <-> Precorrin 6A + H+ + NADPH in the cytosol. precorrin-6Y:NADP+ oxidoreductase (EC 1.3.1.54), encoded by peg_2887.
- L-Threonine phosphate + H+ -> (R)-1-Aminopropan-2-yl phosphate + CO2 in the cytosol. L-threonine-O-3-phosphate carboxy-lyase (EC 4.1.1.81), encoded by peg_2856.
- 4 H+ + O2 + 4 Fe2+ <-> 4 fe3 + 2 H2O in the cytosol. Fe(II):oxygen oxidoreductase (EC 1.16.3.1), encoded by peg_2009.
- Dimethylbenzimidazole + Nicotinate ribonucleotide <-> alpha-Ribazole 5'-phosphate + H+ + Niacin in the cytosol. Nicotinate-nucleotide:dimethylbenzimidazole (EC 2.4.2.21), encoded by peg_2852.
- alpha-Ribazole 5'-phosphate + H2O -> alpha-Ribazole + H+ + Phosphate in the cytosol. alpha-ribazole 5-phosphate phosphatase (EC 3.1.3.73), encoded by peg_2854.

Subsystem: Porphyrin and chlorophyll metabolism